Transport, Extracellular in Mus musculus (part 2 of 3)
Subsystem of iMM1415 (ImNotaGit/MTA), a genome-scale metabolic model of Mus musculus. It holds 516 reactions and 167 genes.

reaction | equation | compartment | EC | gene rule | PMID
Chloride transport via formate countertransport (2:1) | Formate [cytosol] + 2 Chloride [extracellular space] => 2 Chloride [cytosol] + Formate [extracellular space] | several | - | Slc26a6 or Slc26a6 or Slc26a6 | -
Na+-K+-Cl- cotransport (NH4+) | 2 Chloride [extracellular space] + Sodium [extracellular space] + Ammonium [extracellular space] <=> 2 Chloride [cytosol] + Sodium [cytosol] + Ammonium [cytosol] | several | - | Slc12a1 or Slc12a2 | -
Na+-K+-Cl- cotransport | 2 Chloride [extracellular space] + Potassium [extracellular space] + Sodium [extracellular space] <=> 2 Chloride [cytosol] + Potassium [cytosol] + Sodium [cytosol] | several | - | Slc12a1 or Slc12a2 | -
Sulfate transport via chloride countertransport (2:1) | Chloride [cytosol] + 2 Sulfate [extracellular space] => 2 Sulfate [cytosol] + Chloride [extracellular space] | several | - | Slc26a6 or Slc26a6 or Slc26a6 | -
Chloride transport via bicarbonate countertransport (2:1) | Bicarbonate [cytosol] + 2 Chloride [extracellular space] => 2 Chloride [cytosol] + Bicarbonate [extracellular space] | several | - | Slc26a6 or Slc26a6 or Slc26a6 | -
Bicarbonate transport (Na/HCO3 1:2 cotransport) | 2 Bicarbonate [extracellular space] + Sodium [extracellular space] <=> 2 Bicarbonate [cytosol] + Sodium [cytosol] | several | - | Slc4a5 or Slc4a4 or Slc4a5 or Slc4a5 or Slc4a5 | -
Bicarbonate transport (Na/HCO3 1:3 cotransport) | 3 Bicarbonate [extracellular space] + Sodium [extracellular space] <=> 3 Bicarbonate [cytosol] + Sodium [cytosol] | several | - | Slc4a5 or Slc4a4 or Slc4a5 or Slc4a5 or Slc4a5 | -
Chloride transport via bicarbonate countertransport | 2 Bicarbonate [cytosol] + Chloride [extracellular space] => Chloride [cytosol] + 2 Bicarbonate [extracellular space] | several | - | Slc26a8 or Slc26a4 or Slc26a8 or Slc26a9 or Slc26a3 or Slc26a9 or Slc26a2 or Slc26a7 or Slc26a7 | -
Bicarbonate transport (Na/HCO3 cotransport) | Bicarbonate [extracellular space] + Sodium [extracellular space] <=> Bicarbonate [cytosol] + Sodium [cytosol] | several | - | Slc4a7 | -
Oxalate transport via bicarbonate countertransport | 2 Bicarbonate [cytosol] + Oxalate [extracellular space] => Oxalate [cytosol] + 2 Bicarbonate [extracellular space] | several | - | Slc26a2 or Slc26a1 or Slc26a1 or Slc26a1 or Slc26a3 | -
Prostaglandin transport via bicarbonate countertransport | Bicarbonate [cytosol] + Prostaglandin D2 [extracellular space] <=> Prostaglandin D2 [cytosol] + Bicarbonate [extracellular space] | several | - | Slco2a1 | -
Prostaglandin transport via bicarbonate countertransport | Bicarbonate [cytosol] + Prostaglandin E1 [extracellular space] <=> Prostaglandin E1 [cytosol] + Bicarbonate [extracellular space] | several | - | Slco2a1 | -
Prostaglandin transport via bicarbonate countertransport | Bicarbonate [cytosol] + Prostaglandin E2 [extracellular space] <=> Prostaglandin E2 [cytosol] + Bicarbonate [extracellular space] | several | - | Slco4a1 or Slco2a1 or Slco3a1 or Slco1a4 | -
Prostaglandin H2 transport | Bicarbonate [cytosol] + Prostaglandin H2 [extracellular space] <=> Prostaglandin H2 [cytosol] + Bicarbonate [extracellular space] | several | - | - | -
Prostaglandin I2 transport | Bicarbonate [cytosol] + Prostaglandin I2 [extracellular space] <=> Prostaglandin I2 [cytosol] + Bicarbonate [extracellular space] | several | - | - | -
Prostaglandin uniport | Prostaglandin E2 [extracellular space] <=> Prostaglandin E2 [cytosol] | several | - | Slc22a2 or Slc22a2 or Slc22a1 | -
Prostaglandine E2 transport (ATP-dependent) | ATP C10H12N5O13P3 [cytosol] + H2O [cytosol] + Prostaglandin E2 [cytosol] => ADP C10H12N5O10P2 [cytosol] + H+ [cytosol] + Phosphate [cytosol] + Prostaglandin E2 [extracellular space] | several | - | Abcc4 | -
Prostaglandine E1 transport (ATP-dependent) | ATP C10H12N5O13P3 [cytosol] + H2O [cytosol] + Prostaglandin E1 [cytosol] => ADP C10H12N5O10P2 [cytosol] + H+ [cytosol] + Phosphate [cytosol] + Prostaglandin E1 [extracellular space] | several | - | Abcc4 | -
Chloride transport via oxalate countertransport (2:1) | Oxalate [cytosol] + 2 Chloride [extracellular space] => 2 Chloride [cytosol] + Oxalate [extracellular space] | several | - | Slc26a6 or Slc26a6 or Slc26a6 | -
Sulfate transport via oxalate countertransport (2:1) | Oxalate [cytosol] + 2 Sulfate [extracellular space] => 2 Sulfate [cytosol] + Oxalate [extracellular space] | several | - | Slc26a6 or Slc26a6 or Slc26a6 | -
Sulfate transport via sodium symport | 2 Sodium [extracellular space] + Sulfate [extracellular space] <=> 2 Sodium [cytosol] + Sulfate [cytosol] | several | - | Slc13a4 | -
Sulfate transport via sodium symport | 3 Sodium [extracellular space] + Sulfate [extracellular space] <=> 3 Sodium [cytosol] + Sulfate [cytosol] | several | - | Slc13a1 | -
Sulfate transport via bicarbonate countertransport | 2 Bicarbonate [cytosol] + Sulfate [extracellular space] => Sulfate [cytosol] + 2 Bicarbonate [extracellular space] | several | - | Slc26a7 or Slc26a9 or Slc26a2 or Slc26a7 or Slc26a8 or Slc26a11 or Slc26a1 or Slc26a8 or Slc26a1 or Slc26a1 or Slc26a9 or Slc26a3 | -
Chloride transport via iodide countertransport | 2 I c [cytosol] + Chloride [extracellular space] => Chloride [cytosol] + 2 I c [extracellular space] | several | - | Slc26a4 | -
Iodide uniport | I c [extracellular space] <=> I c [cytosol] | several | - | Slc5a8 | -
Na+ / iodide cotransport | I c [extracellular space] + 2 Sodium [extracellular space] <=> I c [cytosol] + 2 Sodium [cytosol] | several | - | Slc5a5 | -
Chloride transport via hydroxide countertransport (2:1) | Hydroxide ion HO [cytosol] + 2 Chloride [extracellular space] => 2 Chloride [cytosol] + Hydroxide ion HO [extracellular space] | several | - | Slc26a6 or Slc26a6 or Slc26a6 | -
5-formyltetrahydrofolate transport via anion exchange | Hydroxide ion HO [cytosol] + 5-Formyltetrahydrofolate [extracellular space] <=> 5-Formyltetrahydrofolate [cytosol] + Hydroxide ion HO [extracellular space] | several | - | Slc19a1 or Slc19a1 | -
5-methyltetrahydrofolate transport via anion exchange | Hydroxide ion HO [cytosol] + 5-Methyltetrahydrofolate [extracellular space] <=> 5-Methyltetrahydrofolate [cytosol] + Hydroxide ion HO [extracellular space] | several | - | Slc19a1 or Slc19a1 | -
Folate transport via anion exchange | Hydroxide ion HO [cytosol] + Folate [extracellular space] <=> Folate [cytosol] + Hydroxide ion HO [extracellular space] | several | - | Slc19a1 or Slc19a1 | -
Tetrahydrofolate transport via anion exchange | Hydroxide ion HO [cytosol] + 5,6,7,8-Tetrahydrofolate [extracellular space] <=> 5,6,7,8-Tetrahydrofolate [cytosol] + Hydroxide ion HO [extracellular space] | several | - | Slc19a1 or Slc19a1 | -
Thiamine monophosphate transport in via anion antiport | Hydroxide ion HO [cytosol] + Thiamin monophosphate [extracellular space] <=> Thiamin monophosphate [cytosol] + Hydroxide ion HO [extracellular space] | several | - | Slc19a1 or Slc19a1 | -
Thiamine triphosphate transport in via anion antiport | Thiamin triphosphate C12H16N4O10P3S [cytosol] + 3 Hydroxide ion HO [extracellular space] => 3 Hydroxide ion HO [cytosol] + Thiamin triphosphate C12H16N4O10P3S [extracellular space] | several | - | Slc19a1 or Slc19a1 | -
Na+-Cl- cotransport | Chloride [extracellular space] + Sodium [extracellular space] => Chloride [cytosol] + Sodium [cytosol] | several | - | Slc12a3 | -
D-aspartate transport via Na, H symport and K antiport | Potassium [cytosol] + D-Aspartate [extracellular space] + H+ [extracellular space] + 3 Sodium [extracellular space] => D-Aspartate [cytosol] + H+ [cytosol] + 3 Sodium [cytosol] + Potassium [extracellular space] | several | - | Slc1a6 or Slc1a1 or Slc1a3 or Slc1a2 or Slc1a7 | -
H+/K+ gastric/non-gastric P-ATPase and ABC ATPase | ATP C10H12N5O13P3 [cytosol] + H2O [cytosol] + Potassium [extracellular space] => ADP C10H12N5O10P2 [cytosol] + Potassium [cytosol] + Phosphate [cytosol] + H+ [extracellular space] | several | 3.6.3.10, 3.6.3.12 | Atp4a and Atp4b | -
L-aspartate transport via Na, H symport and K antiport | Potassium [cytosol] + L-Aspartate [extracellular space] + H+ [extracellular space] + 3 Sodium [extracellular space] => L-Aspartate [cytosol] + H+ [cytosol] + 3 Sodium [cytosol] + Potassium [extracellular space] | several | - | Slc1a6 or Slc1a1 or Slc1a3 or Slc1a2 or Slc1a7 | -
Na+/Ca2+-K+ exchange | 4 Sodium [cytosol] + Calcium [extracellular space] + Potassium [extracellular space] <=> Calcium [cytosol] + Potassium [cytosol] + 4 Sodium [extracellular space] | several | - | Slc24a4 or Slc24a3 or Slc24a1 or Slc24a4 or Slc24a2 or Slc24a4 | -
CAATPS | ATP C10H12N5O13P3 [cytosol] + 2 Calcium [cytosol] + H2O [cytosol] => ADP C10H12N5O10P2 [cytosol] + Phosphate [cytosol] + 2 Calcium [extracellular space] + H+ [extracellular space] | several | - | Atp2b3 or Atp2b2 or Atp2b1 or Atp2b4 | -
Calcium / sodium antiporter (1:3), reversible | Calcium [cytosol] + 3 Sodium [extracellular space] <=> 3 Sodium [cytosol] + Calcium [extracellular space] | several | - | Slc8a3 or Slc8a3 or Slc8a3 or Slc8a1 or Slc8a3 or Slc8a3 or Slc8a2 or Slc8a3 | -
Na+/Ca2+-NH4+ exchange | 4 Sodium [cytosol] + Calcium [extracellular space] + Ammonium [extracellular space] <=> Calcium [cytosol] + Ammonium [cytosol] + 4 Sodium [extracellular space] | several | - | Slc24a1 or Slc24a2 | -
Glutamate transport via Na, H symport and K antiport | Potassium [cytosol] + L-Glutamate [extracellular space] + H+ [extracellular space] + 3 Sodium [extracellular space] => L-Glutamate [cytosol] + H+ [cytosol] + 3 Sodium [cytosol] + Potassium [extracellular space] | several | - | Slc1a6 or Slc1a1 or Slc1a3 or Slc1a2 or Slc1a7 | -
L-cystine/L-glutamate exchanger | L-Glutamate [cytosol] + L Cystine C6H12N2O4S2 [extracellular space] => L Cystine C6H12N2O4S2 [cytosol] + L-Glutamate [extracellular space] | several | - | Slc7a11 and Slc3a2 | -
SRTNt6 LPAREN 2 RPAREN r | 2 Potassium [cytosol] + 2 Sodium [extracellular space] + Serotonin [extracellular space] <=> 2 Sodium [cytosol] + Serotonin [cytosol] + 2 Potassium [extracellular space] | several | - | Slc6a4 | -
Serotonin uniport | Serotonin [extracellular space] <=> Serotonin [cytosol] | several | - | Slc22a1 or Slc22a2 or Slc22a2 | -
D-Serine/Glycine reversible exchange | Glycine [cytosol] + D-Serine [extracellular space] <=> D-Serine [cytosol] + Glycine [extracellular space] | several | - | Slc7a10 and Slc3a2 | -
L-threonine/glycine reversible exchange | Glycine [cytosol] + L-Threonine [extracellular space] <=> L-Threonine [cytosol] + Glycine [extracellular space] | several | - | Slc7a10 and Slc3a2 | -
Serine transport (Na, H coupled) | H+ [cytosol] + 2 Sodium [extracellular space] + L-Serine [extracellular space] <=> 2 Sodium [cytosol] + L-Serine [cytosol] + H+ [extracellular space] | several | - | Slc38a5 | -
L-serine/L-threonine Na-dependent exchange (Thr-L in) | L-Serine [cytosol] + Sodium [extracellular space] + L-Threonine [extracellular space] => Sodium [cytosol] + L-Threonine [cytosol] + L-Serine [extracellular space] | several | - | Slc1a4 or Slc1a5 | -
Serine/Lysine Na-dependent exchange (Ser in) | L-Lysine [cytosol] + Sodium [extracellular space] + L-Serine [extracellular space] => Sodium [cytosol] + L-Serine [cytosol] + L-Lysine [extracellular space] | several | - | Slc7a7 and Slc3a1 | -
L-lysine transport in via sodium symport | L-Lysine [extracellular space] + Sodium [extracellular space] => L-Lysine [cytosol] + Sodium [cytosol] | several | - | Slc6a14 or Slc22a5 | -
Arginine/Lysine exchanger (Arg in) | L-Lysine [cytosol] + L-Arginine [extracellular space] => L-Arginine [cytosol] + L-Lysine [extracellular space] | several | - | Slc7a6 and Slc3a2 | -
LYStiDF | L-Lysine [extracellular space] => L-Lysine [cytosol] | several | - | Slc7a1 or Slc7a2 or Slc38a4 or Slc7a3 | -
L-serine via sodium symport | Sodium [extracellular space] + L-Serine [extracellular space] => Sodium [cytosol] + L-Serine [cytosol] | several | - | Slc38a1 or Slc6a14 or Slc38a2 or Slc38a4 | -
L-threonine  via sodium symport | Sodium [extracellular space] + L-Threonine [extracellular space] => Sodium [cytosol] + L-Threonine [cytosol] | several | - | Slc6a14 or Slc38a1 or Slc38a2 | -
L-asparagine transport in via sodium symport | L-Asparagine [extracellular space] + Sodium [extracellular space] => L-Asparagine [cytosol] + Sodium [cytosol] | several | - | Slc38a1 or Slc6a14 or Slc38a2 or Slc38a4 | -
Alanine-Sodium symporter | L-Alanine [extracellular space] + Sodium [extracellular space] => L-Alanine [cytosol] + Sodium [cytosol] | several | - | Slc38a2 or Slc7a2 or Slc6a14 or Slc7a1 or Slc38a1 or Slc38a4 or Slc7a3 | -
Fatty acid transport via diffusion | Docosa-4,7,10,13,16-pentaenoic acid (n-6) [extracellular space] <=> Docosa-4,7,10,13,16-pentaenoic acid (n-6) [cytosol] | several | - | - | -
Deoxycytidine transport via diffusion | Deoxycytidine [extracellular space] <=> Deoxycytidine [cytosol] | several | - | - | -
DEBRISOQUINEt | Debrisoquine c [extracellular space] <=> Debrisoquine c [cytosol] | several | - | Slc22a2 or Slc22a2 | -
Bile acid intracellular transport | Chenodeoxyglycocholate [extracellular space] <=> Chenodeoxyglycocholate [cytosol] | several | - | - | -
Deoyguanosine transport via diffusion | Deoxyguanosine [extracellular space] <=> Deoxyguanosine [cytosol] | several | - | - | -
Dehydroascorbate transport (uniport) | Dehydroascorbate [extracellular space] <=> Dehydroascorbate [cytosol] | several | - | Slc2a3 or Slc2a1 or Slc2a4 | -
Dheas intracellular transport | Dehydroepiandrosterone sulfate [endoplasmic reticulum] <=> Dehydroepiandrosterone sulfate [cytosol] | several | - | - | -
Transport of Digalactosylceramidesulfate | Digalactosylceramidesulfate [cytosol] <=> Digalactosylceramidesulfate [extracellular space] | several | - | - | -
Deoxyinosine transport via diffusion | Deoxyinosine [extracellular space] <=> Deoxyinosine [cytosol] | several | - | - | -
Fatty acid transport via diffusion | Dihomo-gamma-linolenic acid (n-6) [extracellular space] <=> Dihomo-gamma-linolenic acid (n-6) [cytosol] | several | - | - | -
Xenobiotic transport | Dmantipyrine c [extracellular space] <=> Dmantipyrine c [cytosol] | several | - | - | -
2,6 dimethylheptanoyl carnitine transport | 2,6 dimethylheptanoyl carnitine [cytosol] <=> 2,6 dimethylheptanoyl carnitine [extracellular space] | several | - | - | -
Dopamine 3-0-sulfate transport (diffusion) | Dopamine 3-O-sulfate [cytosol] => Dopamine 3-O-sulfate [extracellular space] | several | - | - | -
Deoxyribose transport via diffusion | Deoxyribose C5H10O4 [extracellular space] <=> Deoxyribose C5H10O4 [cytosol] | several | - | - | -
Deoxyuridine transport via diffusion | Deoxyuridine [extracellular space] <=> Deoxyuridine [cytosol] | several | - | - | -
Xenobiotic transport | 8,9 epxoy aflatoxin B1 [extracellular space] <=> 8,9 epxoy aflatoxin B1 [cytosol] | several | - | - | -
Xenobiotic transport | Hydroxylated ebastine [extracellular space] <=> Hydroxylated ebastine [cytosol] | several | - | - | -
Xenobiotic transport | Ebastine c [extracellular space] <=> Ebastine c [cytosol] | several | - | - | -
Fatty acid transport via diffusion | Eicosatetranoic acid [extracellular space] <=> Eicosatetranoic acid [cytosol] | several | - | - | -
Fatty acid transport via diffusion | Elaidic acid [extracellular space] <=> Elaidic acid [cytosol] | several | - | - | -
17-beta-D-glucuronide transport (ATP-dependent) | ATP C10H12N5O13P3 [cytosol] + 17beta-estradiol 3-glucosiduronic acid [cytosol] + H2O [cytosol] => ADP C10H12N5O10P2 [cytosol] + H+ [cytosol] + Phosphate [cytosol] + 17beta-estradiol 3-glucosiduronic acid [extracellular space] | several | - | Abcc4 | -
Transport of Estradiol | Estradiol c [extracellular space] <=> Estradiol c [cytosol] | several | - | - | -
Glucuronidated compound transport | ATP C10H12N5O13P3 [cytosol] + 16-Glucuronide-estriol [cytosol] + H2O [cytosol] => ADP C10H12N5O10P2 [cytosol] + H+ [cytosol] + Phosphate [cytosol] + 16-Glucuronide-estriol [extracellular space] | several | - | Abcc1 | -
ABC transporter | ATP C10H12N5O13P3 [cytosol] + Estrone 3-glucosiduronic acid [cytosol] + H2O [cytosol] => ADP C10H12N5O10P2 [cytosol] + H+ [cytosol] + Phosphate [cytosol] + Estrone 3-glucosiduronic acid [extracellular space] | several | - | Abcc3 or Abcc3 or Abcc3 | -
Estrone-3-sulfate transport via sodium cotransport | Estrone 3-sulfate [extracellular space] + 2 Sodium [extracellular space] => Estrone 3-sulfate [cytosol] + 2 Sodium [cytosol] | several | - | Slc10a1 | -
Ethanol reversible transport | Ethanol [extracellular space] <=> Ethanol [cytosol] | several | - | - | -
Iron  II  transport | Fe2+ [extracellular space] => Fe2+ [cytosol] | several | - | - | -
D-fructose transport  via sodium cotransport | D-Fructose [extracellular space] + Sodium [extracellular space] <=> D-Fructose [cytosol] + Sodium [cytosol] | several | - | Slc5a9 | -
Blood group intracellular transport | III3Fuc-nLc6Cer [extracellular space] <=> III3Fuc-nLc6Cer [cytosol] | several | - | - | -
Blood group intracellular transport | Lea glycolipid [extracellular space] <=> Lea glycolipid [cytosol] | several | - | - | -
Blood group intracellular transport | (Gal)2 (GalNAc)1 (Glc)1 (GlcNAc)1 (LFuc)2 (Cer)1 [extracellular space] <=> (Gal)2 (GalNAc)1 (Glc)1 (GlcNAc)1 (LFuc)2 (Cer)1 [cytosol] | several | - | - | -
Blood group intracellular transport | IV3-a-NeuAc,III3-a-Fuc-nLc4Cer [extracellular space] <=> IV3-a-NeuAc,III3-a-Fuc-nLc4Cer [cytosol] | several | - | - | -
Blood group intracellular transport | IV3-a-Neu5Ac,III4-a-Fuc-Lc4Cer [extracellular space] <=> IV3-a-Neu5Ac,III4-a-Fuc-Lc4Cer [cytosol] | several | - | - | -
Blood group intracellular transport | Ley glycolipid [extracellular space] <=> Ley glycolipid [cytosol] | several | - | - | -
Blood group intracellular transport | V3Fuc,III3Fuc-nLc6Cer [extracellular space] <=> V3Fuc,III3Fuc-nLc6Cer [cytosol] | several | - | - | -
Blood group intracellular transport | (Gal)4 (Glc)1 (GlcNAc)3 (LFuc)3 (Cer)1 [extracellular space] <=> (Gal)4 (Glc)1 (GlcNAc)3 (LFuc)3 (Cer)1 [cytosol] | several | - | - | -
Blood group intracellular transport | (Gal)3 (Glc)1 (GlcNAc)2 (LFuc)3 (Cer)1 [extracellular space] <=> (Gal)3 (Glc)1 (GlcNAc)2 (LFuc)3 (Cer)1 [cytosol] | several | - | - | -
Blood group intracellular transport | Leb glycolipid [extracellular space] <=> Leb glycolipid [cytosol] | several | - | - | -
Blood group intracellular transport | Lacto-N-fucopentaosyl III ceramide [extracellular space] <=> Lacto-N-fucopentaosyl III ceramide [cytosol] | several | - | - | -
Blood group intracellular transport | (Gal)3 (Glc)1 (GlcNAc)1 (LFuc)2 (Cer)1 [extracellular space] <=> (Gal)3 (Glc)1 (GlcNAc)1 (LFuc)2 (Cer)1 [cytosol] | several | - | - | -
Transport of Fucosyl Galactosylgloboside | Fucosyl galactosylgloboside (homo sapiens) [cytosol] <=> Fucosyl galactosylgloboside (homo sapiens) [extracellular space] | several | - | - | -
Transport of Gal-GlcNac-Gal Globoside | Gal-GlcNAc-Gal globoside (homo sapiens) [cytosol] <=> Gal-GlcNAc-Gal globoside (homo sapiens) [extracellular space] | several | - | - | -
Blood group intracellular transport | (Gal)3 (Glc)1 (GlcNAc)1 (LFuc)1 (Cer)1 [extracellular space] <=> (Gal)3 (Glc)1 (GlcNAc)1 (LFuc)1 (Cer)1 [cytosol] | several | - | - | -
Blood group intracellular transport | (Gal)4 (Glc)1 (GlcNAc)2 (LFuc)1 (Cer)1 [extracellular space] <=> (Gal)4 (Glc)1 (GlcNAc)2 (LFuc)1 (Cer)1 [cytosol] | several | - | - | -
Blood group intracellular transport | (Gal)6 (Glc)1 (GlcNAc)3 (LFuc)2 (Cer)1 [extracellular space] <=> (Gal)6 (Glc)1 (GlcNAc)3 (LFuc)2 (Cer)1 [cytosol] | several | - | - | -
Transport of Gal-Gal-Gal-Gal-Gal-Glc-Cer | Gal-Gal-Gal-Gal-Gal-Glc-Cer (homo sapiens) [cytosol] <=> Gal-Gal-Gal-Gal-Gal-Glc-Cer (homo sapiens) [extracellular space] | several | - | - | -
Galactose transport (uniport) | D-Galactose [extracellular space] <=> D-Galactose [cytosol] | several | - | Slc2a8 or Slc2a1 or Slc2a3 or Slc2a2 or Slc2a10 | -
D-galactose transport  via proton symport | D-Galactose [extracellular space] + 2 H+ [extracellular space] <=> D-Galactose [cytosol] + 2 H+ [cytosol] | several | - | Slc5a1 | -
Galactose transport via sodium symport | D-Galactose [extracellular space] + Sodium [extracellular space] <=> D-Galactose [cytosol] + Sodium [cytosol] | several | - | Slc5a9 | -
Galactose transport via sodium symport | D-Galactose [extracellular space] + 2 Sodium [extracellular space] <=> D-Galactose [cytosol] + 2 Sodium [cytosol] | several | - | Slc5a1 | -
Glucosamine transport (uniport) | D-Glucosamine [extracellular space] <=> D-Glucosamine [cytosol] | several | - | Slc2a1 or Slc2a4 or Slc2a2 | -
Globoside transport | Globoside (homo sapiens) [cytosol] <=> Globoside (homo sapiens) [extracellular space] | several | - | - | -
Gd1b2 hs transport | GD1beta (homo sapiens) [cytosol] <=> GD1beta (homo sapiens) [extracellular space] | several | - | - | -
Gd1c hs  transport | GD1c (homo sapiens) [cytosol] <=> GD1c (homo sapiens) [extracellular space] | several | - | - | -
Bile acid intracellular transport | Glycochenodeoxycholate [extracellular space] <=> Glycochenodeoxycholate [cytosol] | several | - | - | -
Glucose transport via membrane vesicle | D-Glucose [endoplasmic reticulum] => D-Glucose [extracellular space] | several | - | - | -
D-glucose transport in via proton symport | D-Glucose [extracellular space] + 2 H+ [extracellular space] <=> D-Glucose [cytosol] + 2 H+ [cytosol] | several | - | Slc5a1 | -
D-glucose transport in via proton symport | D-Glucose [extracellular space] + H+ [extracellular space] <=> D-Glucose [cytosol] + H+ [cytosol] | several | - | Slc5a2 | -
Glucose transport via sodium symport | D-Glucose [extracellular space] + Sodium [extracellular space] <=> D-Glucose [cytosol] + Sodium [cytosol] | several | - | Slc5a9 or Slc5a12 or Slc5a3 or Slc5a10 or Slc5a2 | -
Glucose transport via sodium symport | D-Glucose [extracellular space] + 2 Sodium [extracellular space] <=> D-Glucose [cytosol] + 2 Sodium [cytosol] | several | - | Slc5a1 | -
GLYBt4 LPAREN 2 RPAREN r | Glycine betaine [extracellular space] + 2 Sodium [extracellular space] <=> Glycine betaine [cytosol] + 2 Sodium [cytosol] | several | - | Slc6a12 | -
L-glycerate export | (S)-Glycerate [cytosol] => (S)-Glycerate [extracellular space] | several | - | - | -
Glycerol transport via channel | Glycerol [cytosol] <=> Glycerol [extracellular space] | several | - | - | -
Gp1calpha hs transport | GP1c alpha (homo sapiens) [cytosol] <=> GP1c alpha (homo sapiens) [extracellular space] | several | - | - | -
Gp1c hs transport | GP1c (homo sapiens) [cytosol] <=> GP1c (homo sapiens) [extracellular space] | several | - | - | -
Gq1balpha hs transport | GQ1balpha (homo sapiens) [cytosol] <=> GQ1balpha (homo sapiens) [extracellular space] | several | - | - | -
Gq1b hs transport | GQ1b (homo sapiens) [cytosol] <=> GQ1b (homo sapiens) [extracellular space] | several | - | - | -
Guanosine facilated transport in cytosol | Guanosine [extracellular space] <=> Guanosine [cytosol] | several | - | Slc29a2 or Slc29a1 | -
Guanosine transport in via sodium symport | Guanosine [extracellular space] + Sodium [extracellular space] => Guanosine [cytosol] + Sodium [cytosol] | several | - | Slc28a2 or Slc28a3 | -
Guanosine transport in via sodium (1:2) symport | Guanosine [extracellular space] + 2 Sodium [extracellular space] => Guanosine [cytosol] + 2 Sodium [cytosol] | several | - | Slc28a3 | -
Gt1a hs transport | GT1a (homo sapiens) [cytosol] <=> GT1a (homo sapiens) [extracellular space] | several | - | - | -
Guanine transport | Guanine [extracellular space] <=> Guanine [cytosol] | several | - | Slc29a2 | -
Hydrogen peroxide transport via diffusion | Hydrogen peroxide [extracellular space] <=> Hydrogen peroxide [cytosol] | several | - | - | -
H2O transport via diffusion | H2O [extracellular space] <=> H2O [cytosol] | several | - | Slc5a1 | -
Xenobiotic transport | Umbelliferone; 7-Hydroxy-2H-1-Benzopyran-2-one [extracellular space] <=> Umbelliferone; 7-Hydroxy-2H-1-Benzopyran-2-one [cytosol] | several | - | - | -
Hexadecenoate  n C161  transport in via uniport | Hexadecenoate (n-C16:1) [extracellular space] <=> Hexadecenoate (n-C16:1) [cytosol] | several | - | - | -
Hydroxylated estrogen derivative transport | 4,17 dihydroxy estradiol [cytosol] <=> 4,17 dihydroxy estradiol [extracellular space] | several | - | - | -
Fatty acid transport via diffusion | Hexacosanoate n C260 C26H51O2 [extracellular space] <=> Hexacosanoate n C260 C26H51O2 [cytosol] | several | - | - | -
L-histidine transport in via sodium symport | L-Histidine [extracellular space] + Sodium [extracellular space] => L-Histidine [cytosol] + Sodium [cytosol] | several | - | Slc6a14 or Slc38a2 | -
Histidine transport (Na, H coupled) | H+ [cytosol] + L-Histidine [extracellular space] + 2 Sodium [extracellular space] <=> L-Histidine [cytosol] + 2 Sodium [cytosol] + H+ [extracellular space] | several | - | Slc38a3 | -
L-histidine transport via diffusion (extracellular to cytosol) | L-Histidine [extracellular space] => L-Histidine [cytosol] | several | - | Slc38a4 | -
L-homoserine via sodium symport | L-Homoserine [extracellular space] + Sodium [extracellular space] => L-Homoserine [cytosol] + Sodium [cytosol] | several | - | Slc7a1 or Slc7a3 or Slc7a2 | -
Hydroxyphenylacetate transport via diffusion | 4-Hydroxyphenylacetate [cytosol] <=> 4-Hydroxyphenylacetate [extracellular space] | several | - | - | -
Fatty acid transport via diffusion | Heptadecanoate C170 C17H33O2 [extracellular space] <=> Heptadecanoate C170 C17H33O2 [cytosol] | several | - | - | -
Heparan sulfate transport, golgi to extracellular | Heparan sulfate proteoglycan [Golgi apparatus] => Heparan sulfate proteoglycan [extracellular space] | several | - | - | -
Xenobiotic transport | Hydroxylated taxol [extracellular space] <=> Hydroxylated taxol [cytosol] | several | - | - | -
Hypoxanthine transport | Hypoxanthine [extracellular space] <=> Hypoxanthine [cytosol] | several | - | Slc29a2 | -
L-isoleucine transport in via sodium symport | L-Isoleucine [extracellular space] + Sodium [extracellular space] => L-Isoleucine [cytosol] + Sodium [cytosol] | several | - | Slc6a14 | -
L-isoleucine transport via diffusion (extracellular to cytosol) | L-Isoleucine [extracellular space] <=> L-Isoleucine [cytosol] | several | - | Slc43a1 or Slc43a2 | -
Inositol transport in via proton symport | H+ [extracellular space] + Myo-Inositol [extracellular space] <=> H+ [cytosol] + Myo-Inositol [cytosol] | several | - | Slc2a13 | -
Inositol transport via sodium symport | Myo-Inositol [extracellular space] + Sodium [extracellular space] <=> Myo-Inositol [cytosol] + Sodium [cytosol] | several | - | Slc5a3 | -
Inositol transport via sodium symport | Myo-Inositol [extracellular space] + 2 Sodium [extracellular space] <=> Myo-Inositol [cytosol] + 2 Sodium [cytosol] | several | - | Slc5a11 | -
Inosine transport (diffusion) | Inosine [extracellular space] <=> Inosine [cytosol] | several | - | Slc29a2 or Slc29a1 | -
Inosine transport in via sodium symport | Inosine [extracellular space] + Sodium [extracellular space] => Inosine [cytosol] + Sodium [cytosol] | several | - | Slc28a2 or Slc28a3 | -
Inosine transport in via sodium (1:2) symport | Inosine [extracellular space] + 2 Sodium [extracellular space] => Inosine [cytosol] + 2 Sodium [cytosol] | several | - | Slc28a3 | -
Keratan sulfate II (core2) transport, golgi to extracellular | Keratan sulfate II (core 2-linked) [Golgi apparatus] => Keratan sulfate II (core 2-linked) [extracellular space] | several | - | - | -
Keratan sulfate II (core4) transport, golgi to extracellular | Keratan sulfate II (core 4-linked) [Golgi apparatus] => Keratan sulfate II (core 4-linked) [extracellular space] | several | - | - | -
Keratan sulfate I transport, golgi to extracellular | Keratan sulfate I [Golgi apparatus] => Keratan sulfate I [extracellular space] | several | - | - | -
L lactate reversible transport via proton symport | H+ [extracellular space] + L-Lactate [extracellular space] <=> H+ [cytosol] + L-Lactate [cytosol] | several | - | Slc16a7 or Slc16a8 or Slc16a1 or Slc16a3 | -
L-lactate reversible transport via sodium symport | L-Lactate [extracellular space] + Sodium [extracellular space] <=> L-Lactate [cytosol] + Sodium [cytosol] | several | - | - | -
Lactose transport from Golgi to extracellular (via vesicle) | Lactose C12H22O11 [Golgi apparatus] => Lactose C12H22O11 [extracellular space] | several | - | - | -
Leukotriene A4 transmembrane (homo sapiens) transport | Leukotriene A4 cytosol [extracellular space] <=> Leukotriene A4 cytosol [cytosol] | several | - | - | -
Leukotriene B4 transmembrane (homo sapiens) transport | Leukotriene B4(1-) [extracellular space] <=> Leukotriene B4(1-) [cytosol] | several | - | - | -
Leukotriene D4 transport | Leukotriene D4 ER [extracellular space] <=> Leukotriene D4 ER [cytosol] | several | - | - | -
Leukotriene E4 transport | Leukotriene E4 cytosol [extracellular space] <=> Leukotriene E4 cytosol [cytosol] | several | - | - | -
Leukotriene F4 transport | Leukotriene F4 cytosol [extracellular space] <=> Leukotriene F4 cytosol [cytosol] | several | - | - | -
Xenobiotic transport | Limnen c [extracellular space] <=> Limnen c [cytosol] | several | - | - | -
Lipoate transport via sodium symport | ATP C10H12N5O13P3 [cytosol] + H2O [cytosol] + Lipoate [extracellular space] + 2 Sodium [extracellular space] => ADP C10H12N5O10P2 [cytosol] + H+ [cytosol] + Lipoate [cytosol] + 2 Sodium [cytosol] + Phosphate [cytosol] | several | - | Slc5a6 | -
Fatty acid transport via diffusion | Linoelaidic acid (all trans C18:2) [extracellular space] <=> Linoelaidic acid (all trans C18:2) [cytosol] | several | - | - | -
Linoleic acid (n-C18:2) transport in via diffusion | Linoleic acid (all cis C18:2) n-6 [extracellular space] <=> Linoleic acid (all cis C18:2) n-6 [cytosol] | several | - | - | -
Fatty acid transport via diffusion | Alpha-Linolenic acid, C18:3, n-3 [extracellular space] <=> Alpha-Linolenic acid, C18:3, n-3 [cytosol] | several | - | - | -
Fatty acid transport via diffusion | Gamma-linolenic acid [extracellular space] <=> Gamma-linolenic acid [cytosol] | several | - | - | -
Lysophosphatidylcholine Transport | Lysophosphatidylcholine (homo sapiens) [extracellular space] <=> Lysophosphatidylcholine (homo sapiens) [cytosol] | several | - | - | -
Monoacylglycerol 2 Transport | Monoacylglycerol 2 (homo sapiens) [extracellular space] <=> Monoacylglycerol 2 (homo sapiens) [cytosol] | several | - | - | -
Maltose transport (uniport) | Maltose C12H22O11 [extracellular space] <=> Maltose C12H22O11 [cytosol] | several | - | Slc2a3 | -